ArabidopsisCoreModel (emilpaulitz/PCM): cytokinin biosynthesis
Organism: Arabidopsis thaliana
4 reactions and 1 gene.

1. isopentenyladenosine-5'-triphosphate,NADPH---hemoprotein reductase:oxygen oxidoreductase (trans-zeatin-riboside-triphosphate-forming), EC 1.14.13.-
   H+ + O2 + [Reduced NADPH---hemoprotein reductase] + N6-Prenyladenosine 5'-triphosphate ⇌ H2O + [Oxidized NADPH---hemoprotein reductase] + trans-Zeatin riboside triphosphate  (chloroplast)
   Genes: CYP735A2 [At1g67110]
   KEGG R08053

2. isopentenyladenosine-5'-diphosphate,NADPH---hemoprotein reductase:oxygen oxidoreductase (trans-zeatin-riboside-diphosphate-forming), EC 1.14.13.-
   H+ + O2 + [Reduced NADPH---hemoprotein reductase] + N6-Prenyladenosine 5'-diphosphate ⇌ H2O + [Oxidized NADPH---hemoprotein reductase] + trans-Zeatin riboside diphosphate  (chloroplast)
   Genes: CYP735A2 [At1g67110]
   KEGG R08054

3. isopentenyladenosine-5'-monophosphate,NADPH---hemoprotein reductase:oxygen oxidoreductase (trans-zeatin-riboside-monophosphate-forming), EC 1.14.13.-
   H+ + O2 + [Reduced NADPH---hemoprotein reductase] + N6-Prenyladenosine 5'-phosphate ⇌ H2O + [Oxidized NADPH---hemoprotein reductase] + trans-Zeatin riboside monophosphate  (chloroplast)
   Genes: CYP735A2 [At1g67110]
   KEGG R08055

4. trans-Zeatin riboside monophosphate dephosphorylation
   H2O + trans-Zeatin riboside monophosphate ⇌ 2 H+ + Orthophosphate + trans-Zeatin riboside  (chloroplast)
   KEGG R08070